BiGGr 562_28395: Glycine and Serine Metabolism
Organism: Escherichia coli (genome 562.28395)
19 reactions and 21 genes.
The model file names no subsystems; reactions are grouped by the subsystem or pathway that their identifiers have in BiGG, VMH, KEGG or MetaCyc, so a group may be only a fragment of its pathway.

reaction | equation | compartment | EC | gene rule | PMID
THRD: L-threonine dehydrogenase | NAD(1-) + L-threonine zwitterion => L-2-amino-3-oxobutanoic acid + hydron + NADH(2-) | cytosol | 1.1.1.103 | FMGBINNB_03616 or FMGBINNB_03588 | -
GLYAT: glycine C-acetyltransferase | acetyl-CoA(4-) + glycine <=> L-2-amino-3-oxobutanoic acid + coenzyme A(4-) | cytosol | 2.3.1.29, 2.3.1.37 | FMGBINNB_03617 | -
AHGDx: (S)-alpha-hydroxyglutarate dehydrogenase | NAD(1-) + (S)-2-hydroxyglutarate(2-) <=> 2-oxoglutarate(2-) + hydron + NADH(2-) | cytosol | 1.1.1.272, 1.1.1.399, 1.1.1. | FMGBINNB_02916 | -
ARHGDx: (R)-alpha-hydroxyglutarate dehydrogenase | NAD(1-) + (R)-2-hydroxyglutarate(2-) <=> 2-oxoglutarate(2-) + hydron + NADH(2-) | cytosol | - | FMGBINNB_02916 | -
LSERDHr: L-serine dehydrogenase | NADP(3-) + L-serine <=> L-3-oxoalanine zwitterion + hydron + NADPH(4-) | cytosol | 1.1.1.276 | FMGBINNB_01539 | -
DSERDHr: D-serine dehydrogenase | NADP(3-) + D-serine <=> L-3-oxoalanine zwitterion + hydron + NADPH(4-) | cytosol | - | FMGBINNB_01539 | -
GLYCK2: glycerate kinase | ATP(4-) + D-glycerate => 2-phosphonato-D-glycerate(3-) + ADP(3-) + hydron | cytosol | 2.7.1.165, 2.7.1.31 | FMGBINNB_03116 | -
PSP_Lpp: phospho-L-serine phosphatase (periplasmic) | H2O + O-phosphonato-L-serine(2-) => phosphate + L-serine | periplasm | 3.1.3.3 | FMGBINNB_04060 or FMGBINNB_00383 | -
SARCOX: sarcosine oxidase | H2O + dioxygen + sarcosine => formaldehyde + glycine + hydrogen peroxide | cytosol | 1.5.3.1 | FMGBINNB_01056 | -
GHMT2r: glycine hydroxymethyltransferase, reversible | L-serine + (6S)-5,6,7,8-tetrahydrofolate(2-) <=> glycine + H2O + (6R)-5,10-methylenetetrahydrofolate(2-) | cytosol | 2.1.2.1 | FMGBINNB_02560 | -
4HTHRA: 4-hydroxy-L-threonine aldolase | 4-hydroxy-L-threonine <=> (Z)-1,2-ethenediol + glycine | cytosol | - | FMGBINNB_00869 | -
MTRPOX: N-methyltryptophan oxidase | 3-(1H-indol-3-yl)-2-(methylamino)propanoic acid + H2O + dioxygen => formaldehyde + hydrogen peroxide + L-tryptophan zwitterion | cytosol | 1.5.3.2 | FMGBINNB_01056 | -
PGCD: phosphoglycerate dehydrogenase | 3-phosphonato-D-glycerate(3-) + NAD(1-) => 3-phosphonatooxypyruvate(3-) + hydron + NADH(2-) | cytosol | 1.1.1.95 | FMGBINNB_02916 | -
PSERT: phosphoserine transaminase | 3-phosphonatooxypyruvate(3-) + L-glutamate(1-) => 2-oxoglutarate(2-) + O-phosphonato-L-serine(2-) | cytosol | 2.6.1.52 | FMGBINNB_00906 | -
PSP_L: phosphoserine phosphatase (L-serine) | H2O + O-phosphonato-L-serine(2-) => phosphate + L-serine | cytosol | 3.1.3.3 | FMGBINNB_04402 | -
SERD_L: L-serine deaminase | L-serine => ammonium + pyruvate | cytosol | 4.3.1.15, 4.3.1.17, 4.3.1.19 | FMGBINNB_03107 or FMGBINNB_01816 or FMGBINNB_02800 or FMGBINNB_03709 or FMGBINNB_03112 | -
SERD_D: D-serine deaminase | D-serine => ammonium + pyruvate | cytosol | 4.3.1.18 | FMGBINNB_02370 | -
SHGO: S-2-hydroxyglutarate oxidase | dioxygen + (S)-2-hydroxyglutarate(2-) => 2-oxoglutarate(2-) + hydrogen peroxide | cytosol | - | FMGBINNB_02661 | -
4HTHRK: 4-Hydroxy-L-threonine kinase | 4-hydroxy-L-threonine + ATP(4-) => ADP(3-) + hydron + 4-(phosphonatooxy)-L-threonine(2-) | cytosol | 2.7.1 | FMGBINNB_00002 | -